Pathway: Sulfur cycle - Streptococcus pyogenes MGAS5005 (serotype M1)
KEGG pathway spz01320
Organism: Streptococcus pyogenes MGAS5005 (serotype M1) (Prokaryotes > Bacteria > Bacilli > Streptococcus)
The steps and any description are KEGG's general ones. This genome's genes are matched to them by orthology.
Class: Pathway map

Reactions
Hydrogen sulfide => L-Cysteine. O-Acetyl-L-serine + Hydrogen sulfide <=> L-Cysteine + Acetate (R00897, EC 2.5.1.47). Catalysed by cysteine synthase: cysM (M5005_Spy1329).

Modules complete in this genome
Cysteine biosynthesis, serine => cysteine (M00021)
